# Degradation of aromatic compounds - Bacillus thuringiensis serovar thuringiensis IS5056
KEGG pathway btht01220
Organism: Bacillus thuringiensis serovar thuringiensis IS5056 (Prokaryotes > Bacteria > Bacilli > Bacillus)
Derived from the reference map by orthology, which does not show that the pathway is active here.
Only part of this genome's gene assignments is listed here.
Class: Pathway map

Microorganisms are known to be capable of degrading diverse chemical substances including man-made chemicals in the environment that are mostly aromatic compounds. This diagram illustrates combination patterns of reaction modules for biodegradation of aromatic compounds, consisting of three main types of ring dihydroxylation modules, followed by meta- or ortho-cleavage modules, together with an optional preprocessing module for converting methyl group to carboxyl group on the aromatic ring.

Reactions:
Acetaldehyde => Acetyl-CoA. Acetaldehyde + CoA + NAD+ <=> Acetyl-CoA + NADH + H+ (R00228, EC 1.2.1.10). Catalysed by acetaldehyde dehydrogenase / alcohol dehydrogenase: Alcohol dehydrogenase (H175_ch4457).
1-Hydroxymethylnaphthalene => 1-Naphthaldehyde. 1-Hydroxymethylnaphthalene + NAD+ <=> 1-Naphthaldehyde + NADH + H+ (R06917, EC 1.1.1.1). Catalysed by acetaldehyde dehydrogenase / alcohol dehydrogenase: Alcohol dehydrogenase; alcohol dehydrogenase, propanol-preferring: H175_ch2218.
(2-Naphthyl)methanol => 2-Naphthaldehyde. (2-Naphthyl)methanol + NAD+ <=> 2-Naphthaldehyde + NADH + H+ (R06927, EC 1.1.1.1). Catalysed by acetaldehyde dehydrogenase / alcohol dehydrogenase: Alcohol dehydrogenase; alcohol dehydrogenase, propanol-preferring: H175_ch2218.
